Fatty acid degradation - Rhizobium sp. SL42
KEGG pathway rhiu00071
Organism: Rhizobium sp. SL42 (Prokaryotes > Bacteria > Alphaproteobacteria > Rhizobium)
Derived from the reference map by orthology, which does not show that the pathway is active here.
Only part of this genome's gene assignments is listed here.
Class: Metabolism > Lipid metabolism

## Reactions
  Hexanoyl-CoA => trans-Hex-2-enoyl-CoA. Hexanoyl-CoA + FAD <=> trans-Hex-2-enoyl-CoA + FADH2 (R04751, EC 1.3.8.1). Catalysed by butyryl-CoA dehydrogenase: IM739_22205.
  Butanoyl-CoA => Crotonoyl-CoA. Butanoyl-CoA + FAD <=> FADH2 + Crotonoyl-CoA (R01175, EC 1.3.8.1). Catalysed by butyryl-CoA dehydrogenase: IM739_22205.
